Starch and sucrose metabolism in Burkholderia mallei (strain SAVP1)
Subsystem of Path2Models BMID000000140583, a genome-scale metabolic model of Burkholderia mallei (strain SAVP1). It holds 24 reactions and 33 genes.
The model assigns no subsystems; reactions are grouped by the KEGG pathway of their KEGG reaction, so a group may be only a fragment of its pathway. Arrows are two-way because the pipeline did not curate directions.

1. alpha-D-Glucose 6-phosphate ketol-isomerase (MNXR35757_i), EC 5.3.1.9
   beta-D-fructofuranose 6-phosphate(2-) <-> alpha-D-glucose 6-phosphate(2-)  (intracellular)
   Genes: BMASAVP1_A1942 or MetaCyc_GHFL_1942_MONOMER

2. alpha-D-Glucose 1-phosphate 1,6-phosphomutase (MNXR34277_i), EC 5.4.2.10, 5.4.2.2, 5.4.2.5, 5.4.2.6, 5.4.2.8
   alpha-D-glucose 6-phosphate(2-) <-> alpha-D-glucose 1-phosphate(2-)  (intracellular)
   Genes: BMASAVP1_A0716 or MetaCyc_GHFL_717_MONOMER

3. UTP:alpha-D-glucose-1-phosphate uridylyltransferase (MNXR37123_i), EC 2.7.7.9
   H(+) + diphosphate(3-) + UDP-D-glucose(2-) <-> H(+) + UTP (3-) + alpha-D-glucose 1-phosphate(2-)  (intracellular)
   Genes: BMASAVP1_1669 or BMASAVP1_A1459 or MetaCyc_GHFL_1460_MONOMER or MetaCyc_GHFL_5200_MONOMER

4. ATP:alpha-D-glucose 6-phosphotransferase (MNXR14890_i), EC 2.7.1.1, 2.7.1.2
   H(+) + alpha-D-glucose 6-phosphate(2-) + ADP <-> ATP + alpha-D-glucose  (intracellular)
   Genes: BMASAVP1_A0778

5. D-Glucoside glucohydrolase (MNXR59493_i), EC 3.2.1.21
   H2O + D-glucoside <-> a primary alcohol + alpha-D-glucose  (intracellular)
   Genes: BMASAVP1_1703 or BMASAVP1_1704

6. maltose glucohydrolase (MNXR14508_i), EC 3.2.1.20
   maltose + H2O <-> 2 alpha-D-glucose  (intracellular)
   Genes: BMASAVP1_A1335

7. alpha-D-Glucose 6-phosphate phosphohydrolase (MNXR14892_i), EC 3.1.3.9
   H2O + alpha-D-glucose 6-phosphate(2-) <-> phosphate + alpha-D-glucose  (intracellular)
   Genes: BMASAVP1_A0778

8. UDPglucose:D-glucose-6-phosphate 1-alpha-D-glucosyltransferase (MNXR59394_i), EC 2.4.1.15
   H(+) + UDP + alpha,alpha-trehalose 6-phosphate(2-) <-> alpha-D-glucose 6-phosphate(2-) + UDP-D-glucose(2-)  (intracellular)
   Genes: BMASAVP1_A0964 or BMASAVP1_A2442 or MetaCyc_GHFL_965_MONOMER or MetaCyc_GHFL_2442_MONOMER

9. UDP-glucose:NAD+ 6-oxidoreductase (MNXR24865_i), EC 1.1.1.22
   H2O + UDP-D-glucose(2-) + 2 NAD(+) <-> 3 H(+) + 2 NADH(2-) + UDP-alpha-D-glucuronate(3-)  (intracellular)
   Genes: BMASAVP1_A2567 or MetaCyc_GHFL_2567_MONOMER

10. UDP-glucose:glycogen 4-alpha-D-glucosyltransferase (MNXR59419_i), EC 2.4.1.12
   UDP + Cellulose <-> UDP-D-glucose(2-) + Cellulose  (intracellular)
   Genes: BMASAVP1_0505

11. 1,4-beta-D-Glucan glucohydrolase (MNXR35780_i), EC 3.2.1.21
   H2O + Cellulose <-> beta-D-glucose + Cellulose  (intracellular)
   Genes: BMASAVP1_1703 or BMASAVP1_1704

12. cellobiose glucohydrolase (MNXR14507_i), EC 3.2.1.21
   H2O + cellobiose <-> 2 beta-D-glucose  (intracellular)
   Genes: BMASAVP1_1703 or BMASAVP1_1704

13. UDP-glucose:D-fructose 2-alpha-D-glucosyltransferase (MNXR57864_i), EC 2.4.1.13
   H(+) + sucrose + UDP <-> beta-D-fructofuranose + UDP-D-glucose(2-)  (intracellular)

14. ATP:D-fructose 6-phosphotransferase (MNXR35952_i), EC 2.7.1.1, 2.7.1.4
   H(+) + ADP + beta-D-fructofuranose 6-phosphate(2-) <-> beta-D-fructofuranose + ATP  (intracellular)
   Genes: BMASAVP1_A0629 or BMASAVP1_A3060

15. Trehalose-6-phosphate phosphohydrolase (MNXR5121_i), EC 3.1.3.12
   H2O + alpha,alpha-trehalose 6-phosphate(2-) <-> alpha,alpha-trehalose + phosphate  (intracellular)
   Genes: BMASAVP1_A2443 or MetaCyc_GHFL_2443_MONOMER

16. Maltose alpha-D-glucosylmutase (MNXR3648_i), EC 5.4.99.16, 5.4.99.6
   alpha,alpha-trehalose <-> maltose  (intracellular)
   Genes: BMASAVP1_A1340

17. 1,4-alpha-D-Glucan:1,4-alpha-D-glucan 4-alpha-D-glycosyltransferase (MNXR59801_i), EC 2.4.1.25
   maltose <-> D-glucopyranose + linear maltodextrin  (intracellular)
   Genes: BMASAVP1_A1335

18. 1,4-alpha-D-Glucan:1,4-alpha-D-glucan 6-alpha-D-(1,4-alpha-D-glucano)-transferase (MNXR59322_i), EC 2.4.1.18
   linear maltodextrin <-> starch  (intracellular)
   Genes: BMASAVP1_A1338 or BMASAVP1_A1339

19. 1,4-alpha-D-Glucan glucanohydrolase (MNXR14946_i), EC 3.2.1.1
   starch <-> starch + H2O  (intracellular)
   Genes: BMASAVP1_A1340

20. R09995 (MNXR61295_i)
   alpha,alpha-trehalose <-> starch  (intracellular)
   Genes: BMASAVP1_A1334 or BMASAVP1_A1336 or BMASAVP1_A1337

21. alpha-maltose 1-phosphate:(1->4)-alpha-D-glucan 4-alpha-D-maltosyltransferase (MNXR61294_i), EC 2.4.99.16
   linear maltodextrin + phosphate <-> alpha-maltose 1-phosphate + linear maltodextrin  (intracellular)
   Genes: BMASAVP1_A1341

22. Sucrose:2,1-beta-D-fructan 1-beta-D-fructosyltransferase (MNXR36154_i), EC 2.4.1.10
   sucrose + Levan <-> D-glucopyranose + Levan  (intracellular)
   Genes: BMASAVP1_0714

23. 2,6-beta-D-Fructan fructanohydrolase (MNXR36197_i), EC 3.2.1.65
   H2O + Levan <-> Levan  (intracellular)
   Genes: BMASAVP1_0715

24. ADP-glucose: D-glucose 1-alpha-D-glucosyltransferase (MNXR8749_i), EC 2.4.1.245
   H(+) + alpha,alpha-trehalose + ADP <-> D-glucopyranose + ADP-D-glucose  (intracellular)
   Genes: MetaCyc_GHFL_1341_MONOMER

Genes: BMASAVP1_A1942, MetaCyc_GHFL_1942_MONOMER, BMASAVP1_A0716, MetaCyc_GHFL_717_MONOMER, BMASAVP1_A0778, BMASAVP1_1669, BMASAVP1_A1459, MetaCyc_GHFL_1460_MONOMER, MetaCyc_GHFL_5200_MONOMER, BMASAVP1_A2567, MetaCyc_GHFL_2567_MONOMER, BMASAVP1_A0629, BMASAVP1_A3060, BMASAVP1_1703, BMASAVP1_1704, BMASAVP1_0505, BMASAVP1_A0964, BMASAVP1_A2442, MetaCyc_GHFL_965_MONOMER, MetaCyc_GHFL_2442_MONOMER, BMASAVP1_A1338, BMASAVP1_A1339, BMASAVP1_A2443, MetaCyc_GHFL_2443_MONOMER, BMASAVP1_A1340, BMASAVP1_A1335, BMASAVP1_0714, BMASAVP1_0715, BMASAVP1_A1341, BMASAVP1_A1334, BMASAVP1_A1336, BMASAVP1_A1337, MetaCyc_GHFL_1341_MONOMER